Pathway: Degradation of aromatic compounds - Larus michahellis (yellow-legged gull)
KEGG pathway lmic01220
Organism: Larus michahellis (yellow-legged gull) (Eukaryotes > Animals > Birds > other Neoaves)
The steps and any description are KEGG's general ones. This genome's genes are matched to them by orthology.
Only part of this genome's gene assignments is listed here.
Class: Pathway map

Microorganisms are known to be capable of degrading diverse chemical substances including man-made chemicals in the environment that are mostly aromatic compounds. This diagram illustrates combination patterns of reaction modules for biodegradation of aromatic compounds, consisting of three main types of ring dihydroxylation modules, followed by meta- or ortho-cleavage modules, together with an optional preprocessing module for converting methyl group to carboxyl group on the aromatic ring.

Reactions
  6-Hydroxyhexanoic acid => Adipate semialdehyde. 6-Hydroxyhexanoic acid + NADP+ <=> Adipate semialdehyde + NADPH + H+ (R05231, EC 1.1.1.2). Catalysed by alcohol dehydrogenase (NADP+): AKR1A1 (141747525).
  1-Hydroxymethylnaphthalene => 1-Naphthaldehyde. 1-Hydroxymethylnaphthalene + NAD+ <=> 1-Naphthaldehyde + NADH + H+ (R06917, EC 1.1.1.1). Catalysed by S-(hydroxymethyl)glutathione dehydrogenase / alcohol dehydrogenase: 141744161.
  (2-Naphthyl)methanol => 2-Naphthaldehyde. (2-Naphthyl)methanol + NAD+ <=> 2-Naphthaldehyde + NADH + H+ (R06927, EC 1.1.1.1). Catalysed by S-(hydroxymethyl)glutathione dehydrogenase / alcohol dehydrogenase: 141744161.
